Fatty acid biosynthesis in an organism or community that the file does not name
Subsystem of TBhypo3815 (celawson87/reverseEcology), a genome-scale metabolic model of an organism or community that the file does not name. It holds 24 reactions and 11 genes.
The model file names no subsystems; reactions are grouped by the subsystem or pathway that their identifiers have in BiGG, VMH, KEGG or MetaCyc, so a group may be only a fragment of its pathway.

reaction | equation | compartment | EC | gene rule | PMID
rxn05328_c: Hexadecanoyl-[acyl-carrier protein]:malonyl-CoA | NADH + H+ + (2E)-Hexadecenoyl-[acp] -> NAD + hexadecanoyl-acp | cytosol | 1.3.1.9, 2.3.1.86 | TBhypo3815_CDS_4739 | -
rxn05458_c: hexadecanoyl-ACP:[acyl-carrier-protein] transferase | CoA + hexadecanoyl-acp <-> Palmitoyl-CoA + ACP | cytosol | - | TBhypo3815_CDS_3540 or TBhypo3815_CDS_4212 | -
rxn05465_c: malonyl-ACP:[acyl-carrier-protein] transferase | Malonyl-CoA + ACP <-> CoA + Malonyl-acyl-carrierprotein- | cytosol | 2.3.1.39, 2.3.1.85, 2.3.1.86 | TBhypo3815_CDS_3540 or TBhypo3815_CDS_4212 | -
rxn05346_c: butyryl-[acyl-carrier protein]:malonyl-[acyl-carrier-protein] | H+ + Butyryl-ACP + Malonyl-acyl-carrierprotein- -> CO2 + 3-Oxohexanoyl-[acp] + ACP | cytosol | 2.3.1.179, 2.3.1.180, 2.3.1.41 | unknown gene and TBhypo3815_CDS_4210 | -
rxn05337_c: (3R)-3-Hydroxyhexanoyl-[acyl-carrier-protein]:NADP+ oxidoreductase | NADP + D-3-Hydroxyhexanoyl-[acp] <-> NADPH + H+ + 3-Oxohexanoyl-[acp] | cytosol | 1.1.1.100, 2.3.1.85, 2.3.1.86 | TBhypo3815_CDS_4211 or TBhypo3815_CDS_4110 or TBhypo3815_CDS_4223 or TBhypo3815_CDS_3998 or TBhypo3815_CDS_3485 or TBhypo3815_CDS_4316 or TBhypo3815_CDS_2955 | -
rxn05349_c: acetyl-CoA:[acyl-carrier-protein] S-acetyltransferase | Acetyl-CoA + ACP <-> CoA + Acetyl-ACP | cytosol | 2.3.1.179, 2.3.1.180, 2.3.1.38 | unknown gene and TBhypo3815_CDS_4210 | -
rxn05347_c: Acyl-[acyl-carrier-protein]:malonyl-[acyl-carrier-protein] | H+ + Malonyl-acyl-carrierprotein- + Acetyl-ACP -> CO2 + Acetoacetyl-ACP + ACP | cytosol | 2.3.1.179, 2.3.1.180, 2.3.1.41 | unknown gene and TBhypo3815_CDS_4210 | -
rxn05339_c: (3R)-3-Hydroxybutanoyl-[acyl-carrier protein]:NADP+ oxidoreductase | NADP + (R)-3-Hydroxybutanoyl-[acyl-carrier protein] <-> NADPH + H+ + Acetoacetyl-ACP | cytosol | 1.1.1.100, 2.3.1.85, 2.3.1.86 | TBhypo3815_CDS_4211 or TBhypo3815_CDS_4110 or TBhypo3815_CDS_4223 or TBhypo3815_CDS_3998 or TBhypo3815_CDS_3485 or TBhypo3815_CDS_4316 or TBhypo3815_CDS_2955 | -
rxn05350_c: hexanoyl-[acyl-carrier protein]:malonyl-[acyl-carrier-protein] | H+ + Hexanoyl-ACP + Malonyl-acyl-carrierprotein- -> CO2 + 3-oxooctanoyl-acp + ACP | cytosol | 2.3.1.179, 2.3.1.180, 2.3.1.41 | unknown gene and TBhypo3815_CDS_4210 | -
rxn05341_c: (3R)-3-Hydroxyoctanoyl-[acyl-carrier-protein]:NADP+ oxidoreductase | NADP + (R)-3-Hydroxyoctanoyl-[acyl-carrier protein] <-> NADPH + H+ + 3-oxooctanoyl-acp | cytosol | 1.1.1.100, 2.3.1.85, 2.3.1.86 | TBhypo3815_CDS_4211 or TBhypo3815_CDS_4110 or TBhypo3815_CDS_4223 or TBhypo3815_CDS_3998 or TBhypo3815_CDS_3485 or TBhypo3815_CDS_4316 or TBhypo3815_CDS_2955 | -
rxn05345_c: dodecanoyl-[acyl-carrier-protein]:malonyl-[acyl-carrier-protein] | H+ + Dodecanoyl-ACP + Malonyl-acyl-carrierprotein- -> CO2 + 3-oxotetradecanoyl-acp + ACP | cytosol | 2.3.1.179, 2.3.1.180, 2.3.1.41 | unknown gene and TBhypo3815_CDS_4210 | -
rxn05342_c: (3R)-3-Hydroxytetradecanoyl-[acyl-carrier-protein]:NADP+ | NADP + HMA <-> NADPH + H+ + 3-oxotetradecanoyl-acp | cytosol | 1.1.1.100, 2.3.1.85, 2.3.1.86 | TBhypo3815_CDS_4211 or TBhypo3815_CDS_4110 or TBhypo3815_CDS_4223 or TBhypo3815_CDS_3998 or TBhypo3815_CDS_3485 or TBhypo3815_CDS_4316 or TBhypo3815_CDS_2955 | -
rxn05348_c: Decanoyl-[acyl-carrier protein]:malonyl-[acyl-carrier-protein] | H+ + Decanoyl-ACP + Malonyl-acyl-carrierprotein- -> CO2 + 3-oxododecanoyl-acp + ACP | cytosol | 2.3.1.179, 2.3.1.180, 2.3.1.41 | unknown gene and TBhypo3815_CDS_4210 | -
rxn05340_c: (3R)-3-Hydroxydodecanoyl-[acyl-carrier-protein]:NADP+ oxidoreductase | NADP + D-3-Hydroxydodecanoyl-[acp] <-> NADPH + H+ + 3-oxododecanoyl-acp | cytosol | 1.1.1.100, 2.3.1.85, 2.3.1.86 | TBhypo3815_CDS_4211 or TBhypo3815_CDS_4110 or TBhypo3815_CDS_4223 or TBhypo3815_CDS_3998 or TBhypo3815_CDS_3485 or TBhypo3815_CDS_4316 or TBhypo3815_CDS_2955 | -
rxn05344_c: Tetradecanoyl-[acyl-carrier protein]:malonyl-[acyl-carrier-protein] | H+ + Myristoyl-ACP + Malonyl-acyl-carrierprotein- -> CO2 + 3-oxohexadecanoyl-acp + ACP | cytosol | 2.3.1.179, 2.3.1.180, 2.3.1.41 | unknown gene and TBhypo3815_CDS_4210 | -
rxn05336_c: (3R)-3-Hydroxypalmitoyl-[acyl-carrier-protein]:NADP+ oxidoreductase | NADP + R-3-hydroxypalmitoyl-acyl-carrierprotein- <-> NADPH + H+ + 3-oxohexadecanoyl-acp | cytosol | 1.1.1.100, 2.3.1.85, 2.3.1.86 | TBhypo3815_CDS_4211 or TBhypo3815_CDS_4110 or TBhypo3815_CDS_4223 or TBhypo3815_CDS_3998 or TBhypo3815_CDS_3485 or TBhypo3815_CDS_4316 or TBhypo3815_CDS_2955 | -
rxn05343_c: Octanoyl-[acyl-carrier protein]:malonyl-[acyl-carrier-protein] | H+ + Octanoyl-ACP + Malonyl-acyl-carrierprotein- -> CO2 + 3-oxodecanoyl-acp + ACP | cytosol | 2.3.1.179, 2.3.1.180, 2.3.1.41 | unknown gene and TBhypo3815_CDS_4210 | -
rxn05338_c: (3R)-3-Hydroxydecanoyl-[acyl-carrier-protein]:NADP+ oxidoreductase | NADP + (R)-3-Hydroxydecanoyl-[acyl-carrier protein] <-> NADPH + H+ + 3-oxodecanoyl-acp | cytosol | 1.1.1.100, 2.3.1.85, 2.3.1.86 | TBhypo3815_CDS_4211 or TBhypo3815_CDS_4110 or TBhypo3815_CDS_4223 or TBhypo3815_CDS_3998 or TBhypo3815_CDS_3485 or TBhypo3815_CDS_4316 or TBhypo3815_CDS_2955 | -
rxn05324_c: Dodecanoyl-[acyl-carrier protein]:malonyl-CoA | NADH + H+ + (2E)-Dodecenoyl-[acp] -> NAD + Dodecanoyl-ACP | cytosol | 1.3.1.9, 2.3.1.86 | TBhypo3815_CDS_4739 | -
rxn05322_c: Butyryl-[acyl-carrier protein]:malonyl-CoA | NADH + H+ + But-2-enoyl-[acyl-carrier protein] -> NAD + Butyryl-ACP | cytosol | 1.3.1.9, 2.3.1.86 | TBhypo3815_CDS_4739 | -
rxn05325_c: Octanoyl-[acyl-carrier protein]:malonyl-CoA | NADH + H+ + (2E)-Octenoyl-[acp] -> NAD + Octanoyl-ACP | cytosol | 1.3.1.9, 2.3.1.86 | TBhypo3815_CDS_4739 | -
rxn05323_c: Tetradecanoyl-[acyl-carrier protein]:malonyl-CoA | NADH + H+ + (2E)-Tetradecenoyl-[acp] -> NAD + Myristoyl-ACP | cytosol | 1.3.1.9, 2.3.1.86 | TBhypo3815_CDS_4739 | -
rxn05326_c: Hexanoyl-[acyl-carrier protein]:malonyl-CoA | NADH + H+ + (2E)-Hexenoyl-[acp] -> NAD + Hexanoyl-ACP | cytosol | 1.3.1.9, 2.3.1.86 | TBhypo3815_CDS_4739 | -
rxn05327_c: Decanoyl-[acyl-carrier protein]:malonyl-CoA | NADH + H+ + (2E)-Decenoyl-[acp] -> NAD + Decanoyl-ACP | cytosol | 1.3.1.9, 2.3.1.86 | TBhypo3815_CDS_4739 | -